A KEGG organism pathway
Organism: Bifidobacterium longum subsp. longum JCM 1217 (Prokaryotes > Bacteria > Actinomycetota > Bifidobacterium)
The steps and any description are KEGG's general ones. This genome's genes are matched to them by orthology.

Reaction sequence 1
1) 3-Phospho-D-glycerate => 3-Phosphonooxypyruvate. 3-Phospho-D-glycerate + NAD+ <=> 3-Phosphonooxypyruvate + NADH + H+ (R01513, EC 1.1.1.95). Catalysed by D-3-phosphoglycerate dehydrogenase / 2-oxoglutarate reductase: BLLJ_1283.
2) 3-Phosphonooxypyruvate => O-Phospho-L-serine. O-Phospho-L-serine + 2-Oxoglutarate <=> 3-Phosphonooxypyruvate + L-Glutamate (R04173, EC 2.6.1.52). Catalysed by phosphoserine aminotransferase: BLLJ_1604.
3) O-Phospho-L-serine => L-Serine. O-Phospho-L-serine + H2O <=> L-Serine + Orthophosphate (R00582, EC 3.1.3.3). Catalysed by phosphoserine phosphatase: BLLJ_1472.

Further reactions
* Glycine => L-Serine. 5,10-Methylenetetrahydrofolate + Glycine + H2O <=> Tetrahydrofolate + L-Serine (R00945, EC 2.1.2.1). Catalysed by glycine hydroxymethyltransferase: BLLJ_0590.
* 2-Phospho-D-glycerate <=> Phosphoenolpyruvate. 2-Phospho-D-glycerate <=> Phosphoenolpyruvate + H2O (R00658, EC 4.2.1.11). Catalysed by enolase 1/2/3: BLLJ_0600.
* Phosphoenolpyruvate => Oxaloacetate. Orthophosphate + Oxaloacetate <=> H2O + Phosphoenolpyruvate + CO2 (R00345, EC 4.1.1.31). Catalysed by phosphoenolpyruvate carboxylase: BLLJ_0042.
* Acetate <=> Acetyl phosphate. ATP + Acetate <=> ADP + Acetyl phosphate (R00315, EC 2.7.2.1). Catalysed by acetate kinase: BLLJ_0643.
* Acetyl phosphate <=> Acetyl-CoA. Acetyl-CoA + Orthophosphate <=> CoA + Acetyl phosphate (R00230, EC 2.3.1.8). Catalysed by phosphate acetyltransferase: BLLJ_0644.
* Glycerone phosphate <=> D-Fructose 1,6-bisphosphate. D-Fructose 1,6-bisphosphate <=> Glycerone phosphate + D-Glyceraldehyde 3-phosphate (R01068, EC 4.1.2.13). Catalysed by fructose-bisphosphate aldolase, class II: BLLJ_0094.
* L-Serine => 5,10-Methylenetetrahydromethanopterin. L-Serine + 5,6,7,8-Tetrahydromethanopterin <=> 5,10-Methylenetetrahydromethanopterin + Glycine + H2O (R09099, EC 2.1.2.1). Catalysed by glycine hydroxymethyltransferase: BLLJ_0590.
* 2-Phospho-D-glycerate <=> 3-Phospho-D-glycerate (R01518, EC 5.4.2.11). Catalysed by 2,3-bisphosphoglycerate-dependent phosphoglycerate mutase: BLLJ_1152, BLLJ_1608.
* Coenzyme F420 => Reduced coenzyme F420. Coenzyme F420 + Hydrogen <=> Reduced coenzyme F420 (R03025, EC 1.12.98.1). Catalysed by coenzyme F420 hydrogenase subunit beta: BLLJ_0375.

The pathway described above: Methane metabolism - Bifidobacterium longum subsp. longum JCM 1217
KEGG pathway blm00680
Class: Metabolism > Energy metabolism

Modules complete in this genome
* Serine biosynthesis, glycerate-3P => serine (M00020)
